RAW264_7 (rutaolta/scientific_python): Nucleotides
Organism: Mus musculus
106 reactions and 48 genes.

1. Adenosine deaminase, extracellular (ADAe), EC 3.5.4.4
   Adenosine + H2O + H+ => Inosine + Ammonium  (extracellular)
   Genes: Ada

2. Adenylate kinase (ADK1), EC 2.7.4.3
   AMP + ATP <=> 2 ADP  (cytoplasm)
   Genes: (Ak7) or (Ak1) or (Ak5) or (Ak5)

3. Adenylate kinase  mitochondrial (ADK1m), EC 2.7.4.3
   AMP + ATP <=> 2 ADP  (mitochondrion)
   Genes: (Ak3l2-ps) or (Ak3l2-ps) or (Ak2) or (Ak2) or (Ak2) or (Ak3l2-ps)

4. Adentylate kinase (GTP) (ADK3), EC 2.7.4.10, 2.7.4.4
   AMP + GTP <=> ADP + GDP  (cytoplasm)
   Genes: (Ak5) or (Ak5)

5. Adentylate kinase  GTP (ADK3m), EC 2.7.4.10, 2.7.4.4
   AMP + GTP <=> ADP + GDP  (mitochondrion)
   Genes: Ak3

6. Adenosine kinase, mitochondria (ADNK1m), EC 2.7.1.20, 2.7.1.74
   Adenosine + ATP => ADP + AMP + H+  (mitochondrion)

7. ADPribose diphosphatase (ADPRDP), EC 3.6.1.13
   ADPribose + H2O => AMP + 2 H+ + alpha-D-Ribose 5-phosphate  (cytoplasm)
   Genes: Nudt5

8. Adenosine monophosphate deaminase (AMPDA), EC 3.5.4.17, 3.5.4.6
   AMP + H2O + H+ => IMP + Ammonium  (cytoplasm)
   Genes: (Ampd2) or (Ampd1) or (Ampd2) or (Ampd3) or (Ampd2)

9. Adenylosuccinate synthase (ADSS), EC 6.3.4.4
   L-Aspartate + GTP + IMP => N6-(1;2-Dicarboxyethyl)-AMP + GDP + 2 H+ + Phosphate  (cytoplasm)
   Genes: (Adss2) or (Adss1) or (Adss1)

10. ADSL1
   N6-(1;2-Dicarboxyethyl)-AMP => AMP + Fumarate  (cytoplasm)
   Genes: (Adsl) or (Adsl)

11. IMP dehydrogenase (IMPD), EC 1.1.1.205
   H2O + IMP + NAD+ => H+ + NADH + Xanthosine 5-phosphate  (cytoplasm)
   Genes: (Impdh1) or (Impdh2-ps) or (Impdh1)

12. GMP synthase (GMPS2), EC 6.3.5.2
   ATP + L-Glutamine + H2O + Xanthosine 5-phosphate => AMP + L-Glutamate + GMP + 2 H+ + Diphosphate  (cytoplasm)
   Genes: Gmps

13. Guanylate kinase (GMP:ATP) (GK1), EC 2.7.4.8
   ATP + GMP <=> ADP + GDP  (cytoplasm)
   Genes: Guk1

14. GMP reductase (GMPR), EC 1.7.1.7
   GMP + 2 H+ + NADPH => IMP + NADP+ + Ammonium  (cytoplasm)
   Genes: (Gmpr) or (Gmpr2) or (Gmpr2) or (Gmpr2)

15. 5'-nucleotidase (GMP) (NTD9), EC 3.1.3.5
   GMP + H2O => Guanosine + Phosphate  (cytoplasm)
   Genes: Nt5c2

16. 5'-nucleotidase (XMP) (NTD10), EC 3.1.3.5
   H2O + Xanthosine 5-phosphate => Phosphate + Xanthosine  (cytoplasm)
   Genes: Nt5c2

17. Purine-nucleoside phosphorylase (Xanthosine) (PUNP7), EC 2.4.2.-, 2.4.2.1
   Phosphate + Xanthosine <=> alpha-D-Ribose 1-phosphate + Xanthine  (cytoplasm)
   Genes: Pnp

18. Purine-nucleoside phosphorylase (Adenosine) (PUNP1), EC 2.4.2.1
   Adenosine + Phosphate <=> Adenine + alpha-D-Ribose 1-phosphate  (cytoplasm)
   Genes: Pnp

19. ATP:cytidine 5'-phosphotransferase (CYTDK1), EC 2.7.1.213, 2.7.1.48
   ATP + Cytidine => ADP + CMP + H+  (cytoplasm)
   Genes: (Uck2) or (Uck1)

20. Cytidylate kinase (CMP) (CYTK1), EC 2.7.4.14, 2.7.4.25
   ATP + CMP <=> ADP + CDP  (cytoplasm)
   Genes: Cmpk1

21. Cytidylate kinase (CMP,dGTP) (CYTK10)
   CMP + dGTP <=> CDP + dGDP  (cytoplasm)
   Genes: Cmpk1

22. Cytidylate kinase (CMP)(GTP) (CYTK3)
   CMP + GTP <=> CDP + GDP  (cytoplasm)
   Genes: (Ak5) or (Ak5)

23. CYTK5
   CTP + dCMP <=> CDP + dCDP  (cytoplasm)
   Genes: Cmpk1

24. CYTK6
   CMP + CTP <=> 2 CDP  (cytoplasm)
   Genes: Cmpk1

25. Cytidylate kinase (CMP,UTP) (CYTK7)
   CMP + UTP <=> CDP + UDP  (cytoplasm)
   Genes: Cmpk1

26. Cytidylate kinase (CMP,dATP) (CYTK8)
   CMP + dATP <=> CDP + dADP  (cytoplasm)
   Genes: Cmpk1

27. Cytidylate kinase (CMP,dCTP) (CYTK9)
   CMP + dCTP <=> CDP + dCDP  (cytoplasm)
   Genes: Cmpk1

28. Nucleoside-diphosphate kinase (ATP:CDP) (NDPK3), EC 2.7.4.6
   ATP + CDP <=> ADP + CTP  (cytoplasm)
   Genes: (Nme3) or (Nme7) or (Nme2 and Nme1) or (Nme7) or (Nme6) or (Nme2 and Nme1)

29. UMP kinase (CTP) (UMPK2)
   CTP + UMP <=> CDP + UDP  (cytoplasm)
   Genes: Cmpk1

30. Ribonucleoside-diphosphate reductase (CDP) (RNDR3), EC 1.17.4.1
   CDP + Reduced thioredoxin => dCDP + H2O + Oxidized thioredoxin  (cytoplasm)
   Genes: Rrm1 and Rrm2

31. Cytidylate kinase (dCMP,dGTP) (CYTK11)
   dCMP + dGTP <=> dCDP + dGDP  (cytoplasm)
   Genes: Cmpk1

32. Cytidylate kinase (dCMP,dCTP) (CYTK12)
   dCMP + dCTP <=> 2 dCDP  (cytoplasm)
   Genes: Cmpk1

33. Cytidylate kinase (dCMP,dATP) (CYTK13)
   dATP + dCMP <=> dADP + dCDP  (cytoplasm)
   Genes: Cmpk1

34. Adenylate kinase (d form) (ADKd)
   dAMP + dATP <=> 2 dADP  (cytoplasm)
   Genes: (Ak5) or (Ak5)

35. Nucleoside-diphosphate kinase (ATP:dADP) (NDPK8), EC 2.7.4.6
   ATP + dADP <=> ADP + dATP  (cytoplasm)
   Genes: (Nme3) or (Nme2 and Nme1) or (Nme6) or (Nme7) or (Nme7) or (Nme2 and Nme1)

36. UMP kinase (dATP) (UMPK5)
   dATP + UMP <=> dADP + UDP  (cytoplasm)
   Genes: Cmpk1

37. Cytidylate kinase (dCMP,UTP) (CYTK14)
   dCMP + UTP <=> dCDP + UDP  (cytoplasm)
   Genes: Cmpk1

38. Cytidylate kinase (dCMP) (CYTK2), EC 2.7.4.13, 2.7.4.14, 2.7.4.25
   ATP + dCMP <=> ADP + dCDP  (cytoplasm)
   Genes: Cmpk1

39. Cytidylate kinase (dCMP)(GTP) (CYTK4)
   dCMP + GTP <=> dCDP + GDP  (cytoplasm)
   Genes: (Ak5) or (Ak5)

40. Nucleoside-diphosphate kinase (ATP:dCDP) (NDPK7), EC 2.7.4.6
   ATP + dCDP <=> ADP + dCTP  (cytoplasm)
   Genes: (Nme3) or (Nme2 and Nme1) or (Nme6) or (Nme7) or (Nme7) or (Nme2 and Nme1)

41. UMP kinase (dCTP) (UMPK6)
   dCTP + UMP <=> dCDP + UDP  (cytoplasm)
   Genes: Cmpk1

42. Deoxyguanylate kinase (dGMP:ATP) (DGK1), EC 2.7.4.12, 2.7.4.13, 2.7.4.8
   ATP + dGMP <=> ADP + dGDP  (cytoplasm)
   Genes: Guk1

43. Nucleoside-diphosphate kinase (ATP:dGDP) (NDPK5), EC 2.7.4.6
   ATP + dGDP <=> ADP + dGTP  (cytoplasm)
   Genes: (Nme3) or (Nme2 and Nme1) or (Nme6) or (Nme7) or (Nme7) or (Nme2 and Nme1)

44. UMP kinase (dGTP) (UMPK7)
   dGTP + UMP <=> dGDP + UDP  (cytoplasm)
   Genes: Cmpk1

45. Thioredoxin reductase (NADPH) (TRDR), EC 1.6.4.5, 1.8.1.9
   H+ + NADPH + Oxidized thioredoxin => NADP+ + Reduced thioredoxin  (cytoplasm)
   Genes: (Txnrd1) or (Txnrd1) or (Txnrd1) or (Txnrd1)

46. Ribonucleoside-diphosphate reductase (ADP) (RNDR1), EC 1.17.4.1
   ADP + Reduced thioredoxin => dADP + H2O + Oxidized thioredoxin  (cytoplasm)
   Genes: Rrm1 and Rrm2

47. Ribonucleoside-diphosphate reductase (GDP) (RNDR2), EC 1.17.4.1
   GDP + Reduced thioredoxin => dGDP + H2O + Oxidized thioredoxin  (cytoplasm)
   Genes: Rrm1 and Rrm2

48. Ribonucleoside-diphosphate reductase (UDP) (RNDR4), EC 1.17.4.1
   Reduced thioredoxin + UDP => dUDP + H2O + Oxidized thioredoxin  (cytoplasm)
   Genes: Rrm1 and Rrm2

49. Nucleoside-diphosphatase (dUDP) (NDP8), EC 3.6.1.23
   dUDP + H2O => dUMP + H+ + Phosphate  (cytoplasm)
   Genes: Dtymk

50. Thymidylate synthase (TMDS), EC 2.1.1.45
   dUMP + 5;10-Methylenetetrahydrofolate => 7;8-Dihydrofolate + dTMP  (cytoplasm)
   Genes: Tyms

51. DTMP kinase (DTMPK), EC 2.7.4.12, 2.7.4.13, 2.7.4.9
   ATP + dTMP <=> ADP + dTDP  (cytoplasm)
   Genes: Dtymk

52. Nucleoside-diphosphate kinase (ATP:dTDP) (NDPK4), EC 2.7.4.6
   ATP + dTDP <=> ADP + dTTP  (cytoplasm)
   Genes: (Nme3) or (Nme2 and Nme1) or (Nme6) or (Nme7) or (Nme7) or (Nme2 and Nme1)

53. Nucleoside-diphosphate kinase (ATP:dUDP) (NDPK6), EC 2.7.4.6
   ATP + dUDP <=> ADP + dUTP  (cytoplasm)
   Genes: (Nme3) or (Nme2 and Nme1) or (Nme6) or (Nme7) or (Nme7) or (Nme2 and Nme1)

54. Cytidylate kinase (CMP,dGTP),nuclear (CYTK10n)
   CMP + dGTP <=> CDP + dGDP  (nucleus)
   Genes: Cmpk1

55. Cytidylate kinase (CMP),nuclear (CYTK1n), EC 2.7.4.14, 2.7.4.25
   ATP + CMP <=> ADP + CDP  (nucleus)
   Genes: Cmpk1

56. Cytidylate kinase (dCMP,CTP),nuclear (CYTK3n)
   CTP + dCMP <=> CDP + dCDP  (nucleus)
   Genes: Cmpk1

57. Cytidylate kinase (CMP),nuclear (CYTK5n)
   CMP + GTP <=> CDP + GDP  (nucleus)
   Genes: Cmpk1

58. Cytidylate kinase (CMP,CTP),nuclear (CYTK6n)
   CMP + CTP <=> 2 CDP  (nucleus)
   Genes: Cmpk1

59. Cytidylate kinase (CMP,UTP),nuclear (CYTK7n)
   CMP + UTP <=> CDP + UDP  (nucleus)
   Genes: Cmpk1

60. Cytidylate kinase (CMP,dATP),nuclear (CYTK8n)
   CMP + dATP <=> CDP + dADP  (nucleus)
   Genes: Cmpk1

61. Cytidylate kinase (CMP,dCTP),nuclear (CYTK9n)
   CMP + dCTP <=> CDP + dCDP  (nucleus)
   Genes: Cmpk1

62. UMP kinase (CTP),nuclear (UMPK2n)
   CTP + UMP <=> CDP + UDP  (nucleus)
   Genes: Cmpk1

63. Cytidylate kinase (dCMP,dGTP),nuclear (CYTK11n)
   dCMP + dGTP <=> dCDP + dGDP  (nucleus)
   Genes: Cmpk1

64. Cytidylate kinase (dCMP,dCTP),nuclear (CYTK12n)
   dCMP + dCTP <=> 2 dCDP  (nucleus)
   Genes: Cmpk1

65. Cytidylate kinase (dCMP,dATP),nuclear (CYTK13n)
   dATP + dCMP <=> dADP + dCDP  (nucleus)
   Genes: Cmpk1

66. UMP kinase (dATP),nuclear (UMPK5n)
   dATP + UMP <=> dADP + UDP  (nucleus)
   Genes: Cmpk1

67. Cytidylate kinase (dCMP,CTP),nuclear (CYTK14n)
   dCMP + UTP <=> dCDP + UDP  (nucleus)
   Genes: Cmpk1

68. Cytidylate kinase (dCMP),nuclear (CYTK2n), EC 2.7.4.13, 2.7.4.14, 2.7.4.25
   ATP + dCMP <=> ADP + dCDP  (nucleus)
   Genes: Cmpk1

69. Cytidylate kinase (dCMP,GTP),nuclear (CYTK4n)
   dCMP + GTP <=> dCDP + GDP  (nucleus)
   Genes: Cmpk1

70. UMP kinase (dCTP),nuclear (UMPK6n)
   dCTP + UMP <=> dCDP + UDP  (nucleus)
   Genes: Cmpk1

71. UMP kinase (dGTP),nuclear (UMPK7n)
   dGTP + UMP <=> dGDP + UDP  (nucleus)
   Genes: Cmpk1

72. Deoxyadenosine deaminase, extracellular (DADAe), EC 3.5.4.4
   Deoxyadenosine + H2O + H+ => Deoxyinosine + Ammonium  (extracellular)
   Genes: Ada

73. Deoxycytidine kinase, nuclear (ATP) (DCK1n), EC 2.7.1.145, 2.7.1.213, 2.7.1.74
   ATP + Deoxycytidine <=> ADP + dCMP + H+  (nucleus)
   Genes: Dck

74. Deoxycytidine kinase, nuclear (UTP) (DCK2n), EC 2.7.1.74
   Deoxycytidine + UTP <=> dCMP + H+ + UDP  (nucleus)
   Genes: Dck

75. Deoxycytidine deaminase, nuclear (DCYTDn), EC 3.5.4.5
   Deoxycytidine + H2O + H+ => Deoxyuridine + Ammonium  (nucleus)
   Genes: Aicda

76. Deoxyguanosine kinase (DGNSKm), EC 2.7.1.113, 2.7.1.145, 2.7.1.74
   ATP + Deoxyguanosine => ADP + dGMP + H+  (mitochondrion)
   Genes: (Dguok) or (Dguok) or (Dguok) or (Dguok) or (Dguok)

77. Deoxyguanylate kinase (dGMP:dATP) (mitochondrial) (DGK2m)
   dATP + dGMP <=> dADP + dGDP  (mitochondrion)

78. Nucleoside-diphosphate kinase, mitochondria (NDPK8m), EC 2.7.4.6
   ATP + dADP <=> ADP + dATP  (mitochondrion)
   Genes: Nme4

79. Nucleoside-diphosphate kinase (ATP:dGDP), mitochondrial (NDPK5m), EC 2.7.4.6
   ATP + dGDP <=> ADP + dGTP  (mitochondrion)
   Genes: Nme4

80. Deoxyuridine kinase (ATP:Deoxyuridine) (DURIK1), EC 2.7.1.145, 2.7.1.21
   ATP + Deoxyuridine => ADP + dUMP + H+  (cytoplasm)
   Genes: (Tk1) or (Tk2)

81. Deoxyuridine phosphorylase (DURIPP), EC 2.4.2.1, 2.4.2.2, 2.4.2.3
   Deoxyuridine + Phosphate <=> 2-Deoxy-D-ribose 1-phosphate + Uracil  (cytoplasm)
   Genes: (Pnp) or (Upp2)

82. Nucleoside-diphosphate kinase (ATP:GDP) (NDPK1), EC 2.7.4.6
   ATP + GDP <=> ADP + GTP  (cytoplasm)
   Genes: (Nme3) or (Nme6) or (Nme2 and Nme1) or (Nme7) or (Nme2 and Nme1) or (Nme7)

83. Nucleoside-diphosphate kinase (ATP:GDP), mitochondrial (NDPK1m), EC 2.7.4.6
   ATP + GDP <=> ADP + GTP  (mitochondrion)
   Genes: Nme4

84. Nucleoside-diphosphate kinase (ATP:UDP) (NDPK2), EC 2.7.4.6
   ATP + UDP <=> ADP + UTP  (cytoplasm)
   Genes: (Nme3) or (Nme7) or (Nme2 and Nme1) or (Nme6) or (Nme2 and Nme1) or (Nme7)

85. CTP synthase  NH3 (CTPS1), EC 6.3.4.2
   ATP + Ammonium + UTP => ADP + CTP + 2 H+ + Phosphate  (cytoplasm)
   Genes: Ctps1

86. UMP kinase (UTP) (UMPK3)
   UMP + UTP <=> 2 UDP  (cytoplasm)
   Genes: Cmpk1

87. ATP:dTDP phosphotransferase, mitochondria (NDPK4m), EC 2.7.4.6
   ATP + dTDP <=> ADP + dTTP  (mitochondrion)
   Genes: Nme4

88. Nucleoside-diphosphate kinase (ATP:dUDP), nuclear (NDPK6n), EC 2.7.4.6
   ATP + dUDP <=> ADP + dUTP  (nucleus)
   Genes: (Nme2 and Nme1) or (Nme1 and Nme2)

89. DUTP diphosphatase, nuclear (DUTPDPn), EC 3.6.1.-, 3.6.1.23, 3.6.1.9
   dUTP + H2O => dUMP + H+ + Diphosphate  (nucleus)
   Genes: Dut

90. ATP:dCDP phosphotransferase, mitochondria (NDPK7m), EC 2.7.4.6
   ATP + dCDP <=> ADP + dCTP  (mitochondrion)
   Genes: Nme4

91. 5'-nucleotidase (dAMP) (NTD6), EC 3.1.3.5, 3.1.3.89
   dAMP + H2O => Deoxyadenosine + Phosphate  (cytoplasm)
   Genes: Nt5c2

92. Deoxyadenosine deaminase (DADA), EC 3.5.4.4
   Deoxyadenosine + H2O + H+ => Deoxyinosine + Ammonium  (cytoplasm)
   Genes: Ada

93. 5'-nucleotidase (AMP) (NTD7), EC 3.1.3.5
   AMP + H2O => Adenosine + Phosphate  (cytoplasm)
   Genes: (Nt5c2) or (S0001) or (S0001)

94. Adenosine kinase (ADNK1), EC 2.7.1.20, 2.7.1.74
   Adenosine + ATP => ADP + AMP + H+  (cytoplasm)
   Genes: (Adk) or (Adk)

95. 5'-nucleotidase (dGMP) (NTD8), EC 3.1.3.5, 3.1.3.89
   dGMP + H2O => Deoxyguanosine + Phosphate  (cytoplasm)
   Genes: (Nt5c2) or (Nt5c)

96. Thymidine kinase (ATP:thymidine) (TMDK1), EC 2.7.1.145, 2.7.1.21
   ATP + Thymidine => ADP + dTMP + H+  (cytoplasm)
   Genes: (Tk2) or (Tk1)

97. UMP kinase (UMPK), EC 2.7.4.14, 2.7.4.22, 2.7.4.4
   ATP + UMP <=> ADP + UDP  (cytoplasm)
   Genes: Cmpk1

98. UMP kinase (UTP),nuclear (UMPK3n)
   UMP + UTP <=> 2 UDP  (nucleus)
   Genes: Cmpk1

99. UMP kinase (GTP) (UMPK4)
   GTP + UMP <=> GDP + UDP  (cytoplasm)
   Genes: Cmpk1

100. UMP kinase (GTP),nuclear (UMPK4n)
   GTP + UMP <=> GDP + UDP  (nucleus)
   Genes: Cmpk1

101. UMP kinase  nuclear (UMPKn), EC 2.7.4.14, 2.7.4.22, 2.7.4.4
   ATP + UMP <=> ADP + UDP  (nucleus)
   Genes: Cmpk1

102. DUTP diphosphatase (DUTPDPm), EC 3.6.1.-, 3.6.1.23, 3.6.1.9
   dUTP + H2O => dUMP + H+ + Diphosphate  (mitochondrion)
   Genes: Dut

103. Uridylate kinase (dUMP), mitochondrial (URIDK2m), EC 2.7.4.13, 2.7.4.4, 2.7.4.9
   ATP + dUMP <=> ADP + dUDP  (mitochondrion)

104. ATP:dUDP phosphotransferase, mitochondria (NDPK6m), EC 2.7.4.6
   ATP + dUDP <=> ADP + dUTP  (mitochondrion)
   Genes: Nme4

105. 5'-nucleotidase (dTMP), mitochondrial (NTD5m), EC 3.1.3.35, 3.1.3.5, 3.1.3.89
   dTMP + H2O => Phosphate + Thymidine  (mitochondrion)
   Genes: Nt5m

106. Thymidine kinase (ATP:thymidine) (TMDK1m), EC 2.7.1.145, 2.7.1.21
   ATP + Thymidine => ADP + dTMP + H+  (mitochondrion)
   Genes: Tk2